GCF_020709385.1 (pascalaldo/bigg_models_data): Murein Recycling
Organism: an organism or community that the file does not name
15 reactions and 11 genes.
The model file names no subsystems; reactions are grouped by the subsystem or pathway that their identifiers have in BiGG, VMH, KEGG or MetaCyc, so a group may be only a fragment of its pathway.

- N-Acetyl-D-glucosamine + ATP => N-Acetyl-D-glucosamine 6-phosphate + ADP + H+ in the cytosol. N-acetylglucosamine kinase (EC 2.7.1.59), encoded by CLOINNGCF_020709385_03770.
- D-Alanyl-D-alanine + H2O => 2 D-Alanine in the cytosol. D-alanine-D-alanine dipeptidase (EC 3.4.13.22), encoded by CLOINNGCF_020709385_09250.
- L-alanine-L-glutamate + H2O => L-Alanine + L-Glutamate in the cytosol. L-alanyl-gamma-L-glutamate peptidase (EC 3.4.13.18), encoded by CLOINNGCF_020709385_09235.
- H2O + Two disacharide linked murein units, pentapeptide crosslinked tetrapeptide (A2pm->D-ala) (middle of chain) => Two linked disacharide pentapeptide and tetrapeptide murein units (uncrosslinked, middle of chain) in the periplasm. Murein D,D-endopeptidase (murein5px4p) (periplasm), encoded by CLOINNGCF_020709385_05320 or CLOINNGCF_020709385_08880.
- H2O + Three disacharide linked murein units (tetrapeptide crosslinked tetrapeptide (A2pm->D-ala) & tetrapeptide corsslinked tetrapeptide (A2pm->D-ala)) (middle of chain) => Three disacharide linked murein units (tetrapeptide crosslinked tetrapeptide (A2pm->D-ala), one uncrosslinked tetrapaptide) (middle of chain) in the periplasm. Murein D,D-endopeptidase (murein4px4px4p) (periplasm), encoded by CLOINNGCF_020709385_05320 or CLOINNGCF_020709385_08880.
- Three disacharide linked murein units (tetrapeptide crosslinked tetrapeptide (A2pm->D-ala), one uncrosslinked tetrapaptide) (middle of chain) => N-Acetyl-D-glucosamine(anhydrous)N-Acetylmuramyl-tetrapeptide + Two disacharide linked murein units, tetrapeptide corsslinked tetrapeptide (A2pm->D-ala) (middle of chain) in the periplasm. Murein lytic transglycosylase (murein4px4p4p) (periplasm), no gene assigned.
- N-Acetyl-D-glucosamine(anhydrous)N-Acetylmuramyl-tetrapeptide + H2O => L-alanine-D-glutamate-meso-2,6-diaminoheptanedioate-D-alanine + N-Acetyl-D-glucosamine(anhydrous)N-Acetylmuramic acid in the periplasm. N-Acetyl-D-glucosamine(anhydrous)N-Acetylmuramyl-tetrapeptide amidase (periplasm), encoded by CLOINNGCF_020709385_21150.
- L-alanine-D-glutamate-meso-2,6-diaminoheptanedioate-D-alanine [periplasm] + ATP [cytosol] + H2O [cytosol] => L-alanine-D-glutamate-meso-2,6-diaminoheptanedioate-D-alanine [cytosol] + ADP [cytosol] + H+ [cytosol] + Phosphate [cytosol]. Tetrapeptide (LalaDgluMdapDala) transport via ABC system (periplasm), encoded by CLOINNGCF_020709385_03945 or (CLOINNGCF_020709385_05475 and CLOINNGCF_020709385_05485 and CLOINNGCF_020709385_05490) or (CLOINNGCF_020709385_05475 and CLOINNGCF_020709385_05485 and CLOINNGCF_020709385_05490 and CLOINNGCF_020709385_15610).
- L-alanine-D-glutamate-meso-2,6-diaminoheptanedioate-D-alanine + H2O => L-alanine-D-glutamate-meso-2,6-diaminoheptanedioate + D-Alanine in the cytosol. Tetrapeptide L,D-carboxypeptidase, no gene assigned.
- L-alanine-D-glutamate-meso-2,6-diaminoheptanedioate + ATP + UDP-N-acetylmuramate => ADP + H+ + Phosphate + UDP-N-acetylmuramoyl-L-alanyl-D-gamma-glutamyl-meso-2,6-diaminopimelate in the cytosol. UDP-N-acetylmuramate:L-alanyl-gamma-D-glutamyl-meso-diaminopimelate ligase, no gene assigned.
- H2O + Two disacharide linked murein units, tetrapeptide corsslinked tetrapeptide (A2pm->D-ala) (middle of chain) => Two linked disacharide tetrapeptide murein units (uncrosslinked, middle of chain) in the periplasm. Murein D,D-endopeptidase (murein4px4p) (periplasm), encoded by CLOINNGCF_020709385_05320 or CLOINNGCF_020709385_08880.
- H2O + Two disacharide linked murein units, pentapeptide corsslinked tripeptide (A2pm->A2pm) (middle of chain) => Two linked disacharide pentapeptide and tripeptide murein units (uncrosslinked, middle of chain) in the periplasm. Murein L,D-endopeptidase (murein5px3p) (periplasm), no gene assigned.
- Two linked disacharide tetrapeptide and tripeptide murein units (uncrosslinked, middle of chain) => N-Acetyl-D-glucosamine(anhydrous)N-Acetylmuramyl-tripeptide + N-Acetyl-D-glucosamine(anhydrous)N-Acetylmuramyl-tetrapeptide in the periplasm. Murein lytic transglycosylase (murein4p3p) (periplasm), no gene assigned.
- N-Acetyl-D-glucosamine(anhydrous)N-Acetylmuramyl-tripeptide + H2O => L-alanine-D-glutamate-meso-2,6-diaminoheptanedioate + N-Acetyl-D-glucosamine(anhydrous)N-Acetylmuramic acid in the periplasm. N-Acetyl-D-glucosamine(anhydrous)N-Acetylmuramyl-tripeptide amidase (periplasm), encoded by CLOINNGCF_020709385_21150.
- L-alanine-D-glutamate-meso-2,6-diaminoheptanedioate [periplasm] + ATP [cytosol] + H2O [cytosol] => L-alanine-D-glutamate-meso-2,6-diaminoheptanedioate [cytosol] + ADP [cytosol] + H+ [cytosol] + Phosphate [cytosol]. Tripeptide (LalaDgluMdap) transport via ABC system (periplasm), encoded by CLOINNGCF_020709385_03945 or (CLOINNGCF_020709385_05475 and CLOINNGCF_020709385_05485 and CLOINNGCF_020709385_05490) or (CLOINNGCF_020709385_05475 and CLOINNGCF_020709385_05485 and CLOINNGCF_020709385_05490 and CLOINNGCF_020709385_15610).

Genes: CLOINNGCF_020709385_03945, CLOINNGCF_020709385_05475, CLOINNGCF_020709385_05485, CLOINNGCF_020709385_05490, CLOINNGCF_020709385_15610, CLOINNGCF_020709385_03770, CLOINNGCF_020709385_21150, CLOINNGCF_020709385_09250, CLOINNGCF_020709385_09235, CLOINNGCF_020709385_05320, CLOINNGCF_020709385_08880